Histidine metabolism in Collinsella ihuae GD8
Subsystem of EMBL GEMs Collinsella ihuae GD8, a genome-scale metabolic model of Collinsella ihuae GD8. It holds 10 reactions and 10 genes.
The model file names no subsystems; reactions are grouped by the subsystem or pathway that their identifiers have in BiGG, VMH, KEGG or MetaCyc, so a group may be only a fragment of its pathway.

1. Phosphoribosylpyrophosphate synthetase, EC 2.7.6.1
   ATP + Alpha-D-Ribose 5-phosphate ⇌ AMP + H+ + 5-Phospho-alpha-D-ribose 1-diphosphate  (cytosol)
   Genes: WP_066830489.1

2. ATP phosphoribosyltransferase, EC 2.4.2.17
   ATP + 5-Phospho-alpha-D-ribose 1-diphosphate → Diphosphate + 1-(5-Phosphoribosyl)-ATP  (cytosol)
   Genes: WP_066831560.1

3. Phosphoribosyl-ATP pyrophosphatase, EC 3.6.1.31
   H2O + 1-(5-Phosphoribosyl)-ATP → H+ + Diphosphate + 1-(5-Phosphoribosyl)-AMP  (cytosol)
   Genes: WP_066831580.1 or WP_066831582.1

4. Phosphoribosyl-AMP cyclohydrolase, EC 3.5.4.19
   H2O + 1-(5-Phosphoribosyl)-AMP → 1-(5-Phosphoribosyl)-5-[(5-phosphoribosylamino)methylideneamino]imidazole-4-carboxamide  (cytosol)
   Genes: WP_066831580.1

5. 1-(5-phosphoribosyl)-5-[(5-phosphoribosylamino)methylideneamino)imidazole-4-carboxamide isomerase, EC 5.3.1.16
   1-(5-Phosphoribosyl)-5-[(5-phosphoribosylamino)methylideneamino]imidazole-4-carboxamide ⇌ 5-[(5-phospho-1-deoxyribulos-1-ylamino)methylideneamino]-1-(5-phosphoribosyl)imidazole-4-carboxamide  (cytosol)
   Genes: WP_066831572.1

6. Imidazole-glycerol-3-phosphate synthase, EC 4.1.3.-
   L-Glutamine + 5-[(5-phospho-1-deoxyribulos-1-ylamino)methylideneamino]-1-(5-phosphoribosyl)imidazole-4-carboxamide → 5-Amino-1-(5-Phospho-D-ribosyl)imidazole-4-carboxamide + D-erythro-1-(Imidazol-4-yl)glycerol 3-phosphate + L-Glutamate + H+  (cytosol)
   Genes: WP_066831571.1 or (WP_066831571.1 and WP_066831574.1)

7. Imidazoleglycerol-phosphate dehydratase, EC 4.2.1.19
   D-erythro-1-(Imidazol-4-yl)glycerol 3-phosphate → H2O + 3-(Imidazol-4-yl)-2-oxopropyl phosphate  (cytosol)
   Genes: WP_066831568.1

8. Histidinol-phosphate transaminase, EC 2.6.1.9
   L-Glutamate + 3-(Imidazol-4-yl)-2-oxopropyl phosphate → 2-Oxoglutarate + L-Histidinol phosphate  (cytosol)
   Genes: WP_066831565.1

9. Histidinol-phosphatase, EC 3.1.3.15
   H2O + L-Histidinol phosphate → L-Histidinol + Phosphate  (cytosol)

10. Histidinol dehydrogenase, EC 1.1.1.23
   H2O + L-Histidinol + 2 NAD+ → 3 H+ + L-Histidine + 2 NADH  (cytosol)
   Genes: WP_066831562.1

Genes: WP_066831560.1, WP_066831562.1, WP_066831565.1, WP_066831571.1, WP_066831574.1, WP_066831568.1, WP_066831580.1, WP_066831582.1, WP_066831572.1, WP_066830489.1